Sphingolipid metabolism in an organism or community that the file does not name
Subsystem of GintestinalisAssemblageBGS_B (maureencarey/paradigm), a genome-scale metabolic model of an organism or community that the file does not name. It holds 3 reactions and 3 genes.
The model file names no subsystems; reactions are grouped by the subsystem or pathway that their identifiers have in BiGG, VMH, KEGG or MetaCyc, so a group may be only a fragment of its pathway.

- H+ + Palmitoyl-CoA (n-C16:0CoA) + L-Serine → 3 Dehydrosphinganine + CO2 + Coenzyme A in the cytosol. Serine C palmitoyltransferase (EC 2.3.1.50), encoded by (GSB_14374-t26_1-p1 and GSB_150789-t26_1-p1) or GSB_14374-t26_1-p1.
- Ceramide 2 Phytosphingosinen C240 + H+ + Nicotinamide adenine dinucleotide phosphate - reduced + O2 → Ceramide 3 Phytosphingosinen C240OH + H2O + Nicotinamide adenine dinucleotide phosphate in the cytosol. Ceramide 3 synthase  24C, encoded by GSB_152232-t26_1-p1.
- Ceramide 2 Phytosphingosinen C260 + H+ + Nicotinamide adenine dinucleotide phosphate - reduced + O2 → Ceramide 3 Phytosphingosinen C260OH + H2O + Nicotinamide adenine dinucleotide phosphate in the cytosol. Ceramide 3 synthase  26C, encoded by GSB_152232-t26_1-p1.